menaquinol-13 biosynthesis in an organism or community that the file does not name
Subsystem of BV (cumbof/muODE), a genome-scale metabolic model of an organism or community that the file does not name. It holds 3 reactions and 1 gene.

reaction | equation | compartment | EC | gene rule | PMID
rxn04674_c0: rxn04674 | S-Adenosyl-L-methionine + Demethylphylloquinone → H+ + S-Adenosyl-homocysteine + Vitamin K1 | cytosol | 2.1.1.163 | CP000139_1_2568 | -
rxn08130_c0: S-adenosylmethione:2-demthylmenaquinole methyltransferase (menaquinone 8) | S-Adenosyl-L-methionine + 2-Demethylmenaquinol 8 → H+ + S-Adenosyl-homocysteine + Menaquinol 8 | cytosol | 2.1.1.163 | CP000139_1_2568 | -
rxn25456_c0: RXN-9220 | S-Adenosyl-L-methionine + 2-[(2E,6E,10E,14E,18E)-3,7,11,15,19,23-hexamethyltetracosa-2,6,10,14,18,22-hexaen-1-yl]naphthalene-1,4-diol → H+ + S-Adenosyl-homocysteine + Menaquinol6 | cytosol | 2.1.1.163 | CP000139_1_2568 | -